Cardiolipin Biosynthesis CL(22:5(7Z,10Z,13Z,16Z,19Z)/22:5(7Z,10Z,13Z,16Z,19Z)/22:6(4Z,7Z,10Z,13Z,16Z,19Z)/16:1(9Z)) (SMP0095606, PW096627)

Organism: Rattus norvegicus
Category: Metabolic

Description
Cardiolipin (CL) is an important component of the inner mitochondrial membrane where it constitutes about 20% of the total lipid composition. It is essential for the optimal function of numerous enzymes that are involved in mitochondrial energy metabolism (Wikipedia). Cardiolipin biosynthesis occurs mainly in the mitochondria, but there also exists an alternative synthesis route for CDP-diacylglycerol that takes place in the endoplasmic reticulum. This second route may supplement this pathway. All membrane-localized enzymes are coloured dark green in the image. First, dihydroxyacetone phosphate (or glycerone phosphate) from glycolysis is used by the cytosolic enzyme glycerol-3-phosphate dehydrogenase [NAD(+)] to synthesize sn-glycerol 3-phosphate. Second, the mitochondrial outer membrane enzyme glycerol-3-phosphate acyltransferase esterifies an acyl-group to the sn-1 position of sn-glycerol 3-phosphate to form 1-acyl-sn-glycerol 3-phosphate (lysophosphatidic acid or LPA). Third, the enzyme 1-acyl-sn-glycerol-3-phosphate acyltransferase converts LPA into phosphatidic acid (PA or 1,2-diacyl-sn-glycerol 3-phosphate) by esterifying an acyl-group to the sn-2 position of the glycerol backbone. PA is then transferred to the inner mitochondrial membrane to continue cardiolipin synthesis. Fourth, magnesium-dependent phosphatidate cytidylyltransferase catalyzes the conversion of PA into CDP-diacylglycerol. Fifth, CDP-diacylglycerol--glycerol-3-phosphate 3-phosphatidyltransferase synthesizes phosphatidylglycerophosphate (PGP). Sixth, phosphatidylglycerophosphatase and protein-tyrosine phosphatase dephosphorylates PGP to form phosphatidylglycerol (PG). Last, cardiolipin synthase catalyzes the synthesis of cardiolipin by transferring a phosphatidyl group from a second CDP-diacylglycerol to PG. It requires a divalent metal cation cofactor.

Proteins
Phosphatidate cytidylyltransferase (Cds2, G3V8W2); Phosphatidylglycerophosphatase and protein-tyrosine phosphatase 1 (Ptpmt1, G3V7B6); CDP-diacylglycerol--glycerol-3-phosphate 3-phosphatidyltransferase (Pgs1, D4A5W8); Cardiolipin synthase (CMP-forming) (Crls1, Q5U2V5); Glycerol-3-phosphate dehydrogenase [NAD(+)] (Gpd1l, D3ZAP9); Glycerol-3-phosphate acyltransferase 2, mitochondrial (Gpat2, D3ZI76); 1-acylglycerol-3-phosphate O-acyltransferase 1

Metabolites
CDP-DG(22:5(7Z,10Z,13Z,16Z,19Z)/22:5(7Z,10Z,13Z,16Z,19Z)); CDP-DG(22:6(4Z,7Z,10Z,13Z,16Z,19Z)/16:1(9Z)); CL(22:5(7Z,10Z,13Z,16Z,19Z)/22:5(7Z,10Z,13Z,16Z,19Z)/22:6(4Z,7Z,10Z,13Z,16Z,19Z)/16:1(9Z)); Clupanodonoyl-CoA; Coenzyme A; Cytidine monophosphate; Cytidine triphosphate; Dihydroxyacetone phosphate; Glycerol 3-phosphate; Hydrogen Ion; LPA(22:5(7Z,10Z,13Z,16Z,19Z)/0:0); NAD; NADH; PA(22:5(7Z,10Z,13Z,16Z,19Z)/22:5(7Z,10Z,13Z,16Z,19Z)); PG(22:5(7Z,10Z,13Z,16Z,19Z)/22:5(7Z,10Z,13Z,16Z,19Z)); PGP(22:5(7Z,10Z,13Z,16Z,19Z)/22:5(7Z,10Z,13Z,16Z,19Z)); Phosphate; Pyrophosphate; Water

Steps
1. NADH + Dihydroxyacetone phosphate + Hydrogen Ion => NAD + Glycerol 3-phosphate; catalysed by Glycerol-3-phosphate dehydrogenase [NAD(+)], cytoplasmic (Gpd1l)
2. Clupanodonoyl-CoA + Glycerol 3-phosphate => Coenzyme A + LPA(22:5(7Z,10Z,13Z,16Z,19Z)/0:0); catalysed by Glycerol-3-phosphate acyltransferase 2, mitochondrial (Gpat2)
3. Clupanodonoyl-CoA + LPA(22:5(7Z,10Z,13Z,16Z,19Z)/0:0) => Coenzyme A + PA(22:5(7Z,10Z,13Z,16Z,19Z)/22:5(7Z,10Z,13Z,16Z,19Z)); catalysed by 1-acylglycerol-3-phosphate O-acyltransferase 1
4. Transport: PA(22:5(7Z,10Z,13Z,16Z,19Z)/22:5(7Z,10Z,13Z,16Z,19Z)) [Mitochondrial Outer Membrane] => PA(22:5(7Z,10Z,13Z,16Z,19Z)/22:5(7Z,10Z,13Z,16Z,19Z)) [Mitochondrial Inner Membrane]
5. Cytidine triphosphate + PA(22:5(7Z,10Z,13Z,16Z,19Z)/22:5(7Z,10Z,13Z,16Z,19Z)) => CDP-DG(22:5(7Z,10Z,13Z,16Z,19Z)/22:5(7Z,10Z,13Z,16Z,19Z)) + Pyrophosphate; catalysed by Phosphatidate cytidylyltransferase (Cds2); EC 2.7.7.41
6. CDP-DG(22:5(7Z,10Z,13Z,16Z,19Z)/22:5(7Z,10Z,13Z,16Z,19Z)) + Glycerol 3-phosphate => Cytidine monophosphate + PGP(22:5(7Z,10Z,13Z,16Z,19Z)/22:5(7Z,10Z,13Z,16Z,19Z)); catalysed by CDP-diacylglycerol--glycerol-3-phosphate 3-phosphatidyltransferase (Pgs1); EC 2.7.8.5
7. Water + PGP(22:5(7Z,10Z,13Z,16Z,19Z)/22:5(7Z,10Z,13Z,16Z,19Z)) => PG(22:5(7Z,10Z,13Z,16Z,19Z)/22:5(7Z,10Z,13Z,16Z,19Z)) + Phosphate; catalysed by Phosphatidylglycerophosphatase and protein-tyrosine phosphatase 1 (Ptpmt1)
8. PG(22:5(7Z,10Z,13Z,16Z,19Z)/22:5(7Z,10Z,13Z,16Z,19Z)) + CDP-DG(22:6(4Z,7Z,10Z,13Z,16Z,19Z)/16:1(9Z)) => Cytidine monophosphate + CL(22:5(7Z,10Z,13Z,16Z,19Z)/22:5(7Z,10Z,13Z,16Z,19Z)/22:6(4Z,7Z,10Z,13Z,16Z,19Z)/16:1(9Z)); catalysed by Cardiolipin synthase (CMP-forming) (Crls1)

Linked pathways
Glycolysis via Dihydroxyacetone phosphate